One subsystem of AGORA2 Pseudomonas aeruginosa PAK, a genome-scale metabolic model of Pseudomonas aeruginosa PAK, version 2.01: 4 reactions and 2 genes.
Reactions are grouped by the subsystem they have in other AGORA2 strains.

- Coniferaldehyde + H2O + NADP+ <-> Ferulate + 2 H+ + NADPH in the cytoplasm. Coniferyl aldehyde:NADP oxidoreductase, encoded by Y880_RS21700 or WP_003095001.1.
- Coniferaldehyde + H2O + NAD+ <-> Ferulate + 2 H+ + NADH in the cytoplasm. Coniferyl aldehyde:NAD oxidoreductase, encoded by Y880_RS21700 or WP_003095001.1.
- H2O + NADP+ + Sinapaldehyde <-> 2 H+ + NADPH + Sinapate in the cytoplasm. sinapoyl aldehyde:NADP oxidoreductase, encoded by WP_003095001.1 or Y880_RS21700.
- H2O + NAD+ + Sinapaldehyde <-> 2 H+ + NADH + Sinapate in the cytoplasm. sinapoyl aldehyde:NAD oxidoreductase, encoded by Y880_RS21700 or WP_003095001.1.

Genes: Y880_RS21700, WP_003095001.1

Subsystem: Phenylpropanoid biosynthesis